One subsystem of Generated by homology with MetaCyc database (JunGeng/Microbiota-D3), a genome-scale metabolic model of Megasphaera elsdenii: 7 reactions and 8 genes.

reaction | equation | compartment | EC | gene rule | PMID
5,10-methylenetetrahydrofolate reductase;methylene tetrahydrofolate reductase | (-)CH2H4folate + NADH + H+ → 5-METHYL-THF-GLU-N + NAD+ | system | 1.5.1.20 | WP_027895491.1 or WP_054336112.1 | -
cob(I)alamin-dependent methionine synthase | 5-METHYL-THF-GLU-N + L-homocysteine → L-methionine + H4PteGlun | system | 2.1.1.13 | WP_081009452.1 | -
formate--tetrahydrofolate ligase;formate:tetrahydrofolate ligase;formyltetrahydrofolate synthetase;formate:tetrahydropteroylpolyglutamate ligase;formate-tetrahydrofolate ligase | ATP + formate + H4PteGlun ⇌ ADP + FORMYL-THF-GLU-N + phosphate | system | 6.3.4.3 | WP_014016782.1 | -
methenyl tetrahydrofolate cyclohydrolase;methenyltetrahydrofolate cyclohydrolase;5,10-methenyltetrahydrofolate 5-hydrolase (decyclizing);5,10-methenyl-tetrahydropteroyl-[gamma-Glu] 5-hydrolase (decyclizing) | 5-10-METHENYL-THF-GLU-N + H2O ⇌ FORMYL-THF-GLU-N + H+ | system | 3.5.4.9 | WP_014016781.1 or WP_054336265.1 | -
dTMP synthase;thymidylate synthase;5,10-methylenetetrahydrofolate:dUMP C-methyltransferase | dUMP + (-)CH2H4folate → DIHYDROFOLATE-GLU-N + dTMP | system | 2.1.1.45 | WP_014016362.1 | -
dihydrofolate reductase | DIHYDROFOLATE-GLU-N + NADPH + H+ → NADP+ + H4PteGlun | system | 1.5.1.3 | WP_036204773.1 | -
NADP-dependent methylene tetrahydrofolate dehydrogenase;NADP+-dependent methylenetetrahydrofolate dehydrogenase;NADP-dependent methylenetetrahydrofolate dehydrogenase;5,10-methylenetetrahydrofolate:NADP+ oxidoreductase | (-)CH2H4folate + NADP+ ⇌ 5-10-METHENYL-THF-GLU-N + NADPH | system | 1.5.1.5 | WP_054336265.1 | -

Genes: WP_081009452.1, WP_014016782.1, WP_036204773.1, WP_027895491.1, WP_054336112.1, WP_014016362.1, WP_054336265.1, WP_014016781.1

Subsystem: folate transformations II